Path2Models BMID000000141322: Taurine and hypotaurine metabolism
Organism: Rickettsia australis (strain Cutlack)
3 reactions and 4 genes.
The model assigns no subsystems; reactions are grouped by the KEGG pathway of their KEGG reaction, so a group may be only a fragment of its pathway. Arrows are two-way because the pipeline did not curate directions.

reaction | equation | compartment | EC | gene rule | PMID
MNXR32818_i: L-glutamate:NAD+ oxidoreductase (deaminating) | H2O + NAD(+) + L-glutamate <=> H(+) + NADH(2-) + NH4(+) + 2-oxoglutarate | intracellular | 1.4.1.2, 1.4.1.3, 1.4.1.4 | MC5_02225 or MC5_00845 | -
MNXR4502_i: acetyl-CoA:phosphate acetyltransferase | CoA + acetyl phosphate(2-) <=> acetyl-CoA(4-) + phosphate | intracellular | 2.3.1.8 | MC5_00040 | -
MNXR390_i: ATP:acetate phosphotransferase | acetyl phosphate(2-) + ADP <=> acetate + ATP | intracellular | 2.7.2.1, 2.7.2.15 | MC5_00035 | -